# 2-Oxocarboxylic acid metabolism - Pseudomonas aeruginosa UCBPP-PA14
KEGG pathway pau01210
Organism: Pseudomonas aeruginosa UCBPP-PA14 (Prokaryotes > Bacteria > other Gammaproteobacteria > Pseudomonas)
The steps and any description are KEGG's general ones. This genome's genes are matched to them by orthology.
Class: Pathway map

[Valine/isoleucine biosynthesis, pyruvate => valine / 2-oxobutanoate => isoleucine (module M00019, complete in this genome)]
1. Pyruvate => (S)-2-Acetolactate. (S)-2-Acetolactate + CO2 <=> 2 Pyruvate (R00226, EC 2.2.1.6). Catalysed by acetolactate synthase I/II/III large subunit: PA14_09820, ilvG (PA14_38200), ilvG (PA14_46120), ilvI (PA14_62160); acetolactate synthase I/III small subunit: ilvH (PA14_62150).
2. (S)-2-Acetolactate <=> 3-Hydroxy-3-methyl-2-oxobutanoic acid (R05071, EC 1.1.1.86). Catalysed by ketol-acid reductoisomerase: ilvC (PA14_62130).
3. 3-Hydroxy-3-methyl-2-oxobutanoic acid => (R)-2,3-Dihydroxy-3-methylbutanoate. (R)-2,3-Dihydroxy-3-methylbutanoate + NADP+ <=> 3-Hydroxy-3-methyl-2-oxobutanoic acid + NADPH + H+ (R04440, EC 1.1.1.86). Catalysed by ketol-acid reductoisomerase: ilvC.
Alternative to steps 2-3: (S)-2-Acetolactate => (R)-2,3-Dihydroxy-3-methylbutanoate. (R)-2,3-Dihydroxy-3-methylbutanoate + NADP+ <=> (S)-2-Acetolactate + NADPH + H+ (R04439, EC 1.1.1.86). Catalysed by ketol-acid reductoisomerase: ilvC.
4. (R)-2,3-Dihydroxy-3-methylbutanoate => 3-Methyl-2-oxobutanoic acid. (R)-2,3-Dihydroxy-3-methylbutanoate <=> 3-Methyl-2-oxobutanoic acid + H2O (R04441, EC 4.2.1.9). Catalysed by dihydroxy-acid dehydratase: ilvD (PA14_04630).
5. 3-Methyl-2-oxobutanoic acid <=> L-Valine. L-Valine + 2-Oxoglutarate <=> 3-Methyl-2-oxobutanoic acid + L-Glutamate (R01214, EC 2.6.1.42). Catalysed by branched-chain amino acid aminotransferase: ilvE (PA14_66260).
6. New starting compound: 2-Oxobutanoate => (S)-2-Aceto-2-hydroxybutanoate. Pyruvate + 2-Oxobutanoate <=> (S)-2-Aceto-2-hydroxybutanoate + CO2 (R08648, EC 2.2.1.6). Catalysed by acetolactate synthase I/II/III large subunit: PA14_09820, ilvG, ilvI; acetolactate synthase I/III small subunit: ilvH.
7. (S)-2-Aceto-2-hydroxybutanoate <=> (R)-3-Hydroxy-3-methyl-2-oxopentanoate (R05069, EC 1.1.1.86). Catalysed by ketol-acid reductoisomerase: ilvC.
8. (R)-3-Hydroxy-3-methyl-2-oxopentanoate => (R)-2,3-Dihydroxy-3-methylpentanoate. (R)-2,3-Dihydroxy-3-methylpentanoate + NADP+ <=> (R)-3-Hydroxy-3-methyl-2-oxopentanoate + NADPH + H+ (R05068, EC 1.1.1.86). Catalysed by ketol-acid reductoisomerase: ilvC.
9. (R)-2,3-Dihydroxy-3-methylpentanoate => (S)-3-Methyl-2-oxopentanoic acid. (R)-2,3-Dihydroxy-3-methylpentanoate <=> (S)-3-Methyl-2-oxopentanoic acid + H2O (R05070, EC 4.2.1.9). Catalysed by dihydroxy-acid dehydratase: ilvD.
10. (S)-3-Methyl-2-oxopentanoic acid <=> L-Isoleucine. L-Isoleucine + 2-Oxoglutarate <=> (S)-3-Methyl-2-oxopentanoic acid + L-Glutamate (R02199, EC 2.6.1.42). Catalysed by branched-chain amino acid aminotransferase: ilvE.

[Citrate cycle, first carbon oxidation, oxaloacetate => 2-oxoglutarate (module M00010, complete in this genome)]
1. Oxaloacetate + Acetyl-CoA => Citrate. Citrate + CoA <=> Acetyl-CoA + H2O + Oxaloacetate (R00351, EC 2.3.3.1, 2.3.3.5). Catalysed by citrate synthase: gltA (PA14_44070); 2-methylcitrate synthase: prpC (PA14_53950).
2. Citrate => Isocitrate. Citrate <=> cis-Aconitate + H2O (R01325, EC 4.2.1.3). Catalysed by aconitate hydratase: acnA (PA14_44290); aconitate hydratase 2 / 2-methylisocitrate dehydratase: acnB (PA14_41470). Then: Isocitrate <=> cis-Aconitate + H2O (R01900, EC 4.2.1.3). Catalysed by aconitate hydratase: acnA; aconitate hydratase 2 / 2-methylisocitrate dehydratase: acnB. Alternatively: Citrate <=> Isocitrate (R01324, EC 4.2.1.3). Catalysed by aconitate hydratase: acnA; aconitate hydratase 2 / 2-methylisocitrate dehydratase: acnB.
3. Isocitrate => 2-Oxoglutarate. Isocitrate + NADP+ <=> Oxalosuccinate + NADPH + H+ (R01899, EC 1.1.1.42). Catalysed by isocitrate dehydrogenase: idh (PA14_30180), icd (PA14_30190). Then: Oxalosuccinate <=> 2-Oxoglutarate + CO2 (R00268, EC 1.1.1.42). Catalysed by isocitrate dehydrogenase: idh, icd. Alternatively: Isocitrate + NADP+ <=> 2-Oxoglutarate + CO2 + NADPH + H+ (R00267, EC 1.1.1.42). Catalysed by isocitrate dehydrogenase: idh, icd.

[Ornithine biosynthesis, glutamate => ornithine (module M00028, complete in this genome)]
1. L-Glutamate => N-Acetyl-L-glutamate. Acetyl-CoA + L-Glutamate <=> CoA + N-Acetyl-L-glutamate (R00259, EC 2.3.1.1). Catalysed by glutamate N-acetyltransferase / amino-acid N-acetyltransferase: argJ (PA14_57210); amino-acid N-acetyltransferase: argA (PA14_68740); N-acetylglutamate synthase: PA14_58830.
2. N-Acetyl-L-glutamate => N-Acetyl-L-glutamate 5-phosphate. ATP + N-Acetyl-L-glutamate <=> ADP + N-Acetyl-L-glutamate 5-phosphate (R02649, EC 2.7.2.8). Catalysed by acetylglutamate kinase: argB (PA14_70280).
3. N-Acetyl-L-glutamate 5-phosphate => N-Acetyl-L-glutamate 5-semialdehyde. N-Acetyl-L-glutamate 5-semialdehyde + Orthophosphate + NADP+ <=> N-Acetyl-L-glutamate 5-phosphate + NADPH + H+ (R03443, EC 1.2.1.38). Catalysed by N-acetyl-gamma-glutamyl-phosphate reductase: argC (PA14_08480).
4. N-Acetyl-L-glutamate 5-semialdehyde => N-Acetylornithine. N-Acetylornithine + 2-Oxoglutarate <=> N-Acetyl-L-glutamate 5-semialdehyde + L-Glutamate (R02283, EC 2.6.1.11). Catalysed by acetylornithine/N-succinyldiaminopimelate aminotransferase: argD (PA14_06920).
5. N-Acetylornithine => L-Ornithine. N-Acetylornithine + H2O <=> Acetate + L-Ornithine (R00669, EC 3.5.1.16). Catalysed by acetylornithine deacetylase: argE (PA14_68770), PA14_71180. Alternatively: N-Acetylornithine + L-Glutamate <=> L-Ornithine + N-Acetyl-L-glutamate (R02282, EC 2.3.1.35). Catalysed by glutamate N-acetyltransferase / amino-acid N-acetyltransferase: argJ.

[Leucine biosynthesis, 2-oxoisovalerate => 2-oxoisocaproate (module M00432, complete in this genome)]
1. 3-Methyl-2-oxobutanoic acid + Acetyl-CoA => alpha-Isopropylmalate. alpha-Isopropylmalate + CoA <=> Acetyl-CoA + 3-Methyl-2-oxobutanoic acid + H2O (R01213, EC 2.3.3.13). Catalysed by 2-isopropylmalate synthase: leuA (PA14_15030).
2. alpha-Isopropylmalate => (2R,3S)-3-Isopropylmalate. alpha-Isopropylmalate <=> 2-Isopropylmaleate + H2O (R03968, EC 4.2.1.33). Catalysed by 3-isopropylmalate/(R)-2-methylmalate dehydratase large subunit: leuC (PA14_23750); 3-isopropylmalate/(R)-2-methylmalate dehydratase small subunit: leuD (PA14_23760). Then: (2R,3S)-3-Isopropylmalate <=> 2-Isopropylmaleate + H2O (R04001, EC 4.2.1.33). Catalysed by 3-isopropylmalate/(R)-2-methylmalate dehydratase large subunit: leuC; 3-isopropylmalate/(R)-2-methylmalate dehydratase small subunit: leuD.
3. (2R,3S)-3-Isopropylmalate => 4-Methyl-2-oxopentanoate. (2R,3S)-3-Isopropylmalate + NAD+ <=> (2S)-2-Isopropyl-3-oxosuccinate + NADH + H+ (R04426, EC 1.1.1.85). Catalysed by 3-isopropylmalate dehydrogenase: leuB (PA14_23790). Then: 4-Methyl-2-oxopentanoate + CO2 <=> (2S)-2-Isopropyl-3-oxosuccinate (R01652). Non-enzymatic.

[Ectoine biosynthesis, aspartate => ectoine (module M00033, partly present)]
1. L-Aspartate => 4-Phospho-L-aspartate. ATP + L-Aspartate <=> ADP + 4-Phospho-L-aspartate (R00480, EC 2.7.2.4). Catalysed by aspartate kinase: lysC (PA14_52580).
2. 4-Phospho-L-aspartate => L-Aspartate 4-semialdehyde. L-Aspartate 4-semialdehyde + Orthophosphate + NADP+ <=> 4-Phospho-L-aspartate + NADPH + H+ (R02291, EC 1.2.1.11). Catalysed by aspartate-semialdehyde dehydrogenase: asd (PA14_23800).
3. L-Aspartate 4-semialdehyde => L-2,4-Diaminobutanoate. L-Glutamate + L-Aspartate 4-semialdehyde <=> 2-Oxoglutarate + L-2,4-Diaminobutanoate (R06977, EC 2.6.1.76). Catalysed by diaminobutyrate-2-oxoglutarate transaminase: pvdH (PA14_33500), PA14_35890.
4. L-2,4-Diaminobutanoate => N(gamma)-Acetyldiaminobutyrate. Reaction R06978. No gene is listed for this step.
5. N(gamma)-Acetyldiaminobutyrate => Ectoine. Reaction R06979. No gene is listed for this step.

[Isoleucine biosynthesis, pyruvate => 2-oxobutanoate (module M00535, partly present)]
1. Pyruvate => (R)-2-Methylmalate. Reaction R07399. No gene is listed for this step.
2. (R)-2-Methylmalate => 2-Methylmaleate. (R)-2-Methylmalate <=> 2-Methylmaleate + H2O (R03896, EC 4.2.1.35). Catalysed by 3-isopropylmalate/(R)-2-methylmalate dehydratase large subunit: leuC; 3-isopropylmalate/(R)-2-methylmalate dehydratase small subunit: leuD.
3. 2-Methylmaleate => D-erythro-3-Methylmalate. 2-Methylmaleate + H2O <=> D-erythro-3-Methylmalate (R03898, EC 4.2.1.35). Catalysed by 3-isopropylmalate/(R)-2-methylmalate dehydratase large subunit: leuC; 3-isopropylmalate/(R)-2-methylmalate dehydratase small subunit: leuD.
4. D-erythro-3-Methylmalate => 2-Oxobutanoate. 2-Oxobutanoate + CO2 + NADH + H+ <=> D-erythro-3-Methylmalate + NAD+ (R00994, EC 1.1.1.85). Catalysed by 3-isopropylmalate dehydrogenase: leuB.

[Further reactions]
2-Oxoglutarate <=> L-Glutamate. L-Alanine + 2-Oxoglutarate <=> Pyruvate + L-Glutamate (R00258, EC 2.6.1.2). Catalysed by alanine-synthesizing transaminase: yfbQ (PA14_27500).
Links 2-Oxoglutarate + L-Phenylalanine and L-Glutamate + Phenylpyruvate. L-Phenylalanine + 2-Oxoglutarate <=> Phenylpyruvate + L-Glutamate (R00694, EC 2.6.1.1). Catalysed by aspartate aminotransferase: phhC (PA14_53010).
Links 2-Oxoglutarate + L-Tyrosine and L-Glutamate + 3-(4-Hydroxyphenyl)pyruvate. L-Tyrosine + 2-Oxoglutarate <=> 3-(4-Hydroxyphenyl)pyruvate + L-Glutamate (R00734, EC 2.6.1.1). Catalysed by aspartate aminotransferase: phhC.
2-Oxoglutarate => Succinyl-CoA. 2-Oxoglutarate + CoA + NAD+ <=> Succinyl-CoA + CO2 + NADH + H+ (R08549, EC 1.2.1.105). Catalysed by 2-oxoglutarate dehydrogenase E1 component: sucA (PA14_44010); dihydrolipoyl dehydrogenase: lpdV (PA14_35490), lpdG (PA14_43970), lpd3 (PA14_63850); 2-oxoglutarate dehydrogenase E2 component (dihydrolipoamide succinyltransferase): sucB (PA14_44000).
2-Oxoadipate => Glutaryl-CoA. 2-Oxoadipate + CoA + NAD+ <=> Glutaryl-CoA + CO2 + NADH + H+ (R01933, EC 1.2.1.-). Catalysed by dihydrolipoyl dehydrogenase: lpdV, lpdG, lpd3; 2-oxoglutarate dehydrogenase E2 component (dihydrolipoamide succinyltransferase): sucB.
2-Oxoadipate <=> L-2-Aminoadipate. L-2-Aminoadipate + 2-Oxoglutarate <=> 2-Oxoadipate + L-Glutamate (R01939, EC 2.6.1.39). Catalysed by 2-aminoadipate transaminase: PA14_43130.
Pyruvate => Acetyl-CoA. Pyruvate + CoA + NAD+ <=> Acetyl-CoA + CO2 + NADH + H+ (R00209, EC 1.2.1.104). Catalysed by pyruvate dehydrogenase E1 component: aceA (PA14_66290); dihydrolipoyl dehydrogenase: lpdV, lpdG, lpd3; pyruvate dehydrogenase E2 component (dihydrolipoyllysine-residue acetyltransferase): acoC (PA14_10240), aceF (PA14_66310).
3-Methyl-2-oxobutanoic acid => 2-Methylpropanoyl-CoA. 3-Methyl-2-oxobutanoic acid + CoA + NAD+ <=> 2-Methylpropanoyl-CoA + CO2 + NADH + H+ (R01210, EC 1.2.1.25). Catalysed by 2-oxoisovalerate dehydrogenase E1 component subunit alpha: PA14_19900, bkdA1 (PA14_35530); 2-oxoisovalerate dehydrogenase E1 component subunit beta: pdhB (PA14_19910), bkdA2 (PA14_35520); dihydrolipoyl dehydrogenase: lpdV, lpdG, lpd3; 2-oxoisovalerate dehydrogenase E2 component (dihydrolipoyl transacylase): PA14_19920, bkdB (PA14_35500).
2-Oxobutanoate <=> (S)-2-Aminobutanoate. (S)-2-Aminobutanoate + 2-Oxoglutarate <=> 2-Oxobutanoate + L-Glutamate (R10991, EC 2.6.1.42). Catalysed by branched-chain amino acid aminotransferase: ilvE.
(S)-3-Methyl-2-oxopentanoic acid => (S)-2-Methylbutanoyl-CoA. (S)-3-Methyl-2-oxopentanoic acid + CoA + NAD+ <=> (S)-2-Methylbutanoyl-CoA + CO2 + NADH + H+ (R03171, EC 1.2.1.25). Catalysed by 2-oxoisovalerate dehydrogenase E1 component subunit alpha: PA14_19900, bkdA1; 2-oxoisovalerate dehydrogenase E1 component subunit beta: pdhB, bkdA2; dihydrolipoyl dehydrogenase: lpdV, lpdG, lpd3; 2-oxoisovalerate dehydrogenase E2 component (dihydrolipoyl transacylase): PA14_19920, bkdB.
Oxaloacetate <=> L-Aspartate. L-Aspartate + 2-Oxoglutarate <=> Oxaloacetate + L-Glutamate (R00355, EC 2.6.1.1). Catalysed by aspartate aminotransferase: phhC.
alpha-Isopropylmalate => (2R,3S)-3-Isopropylmalate. (2R,3S)-3-Isopropylmalate <=> alpha-Isopropylmalate (R10170, EC 4.2.1.33). Catalysed by 3-isopropylmalate/(R)-2-methylmalate dehydratase large subunit: leuC; 3-isopropylmalate/(R)-2-methylmalate dehydratase small subunit: leuD.
(2R,3S)-3-Isopropylmalate => 4-Methyl-2-oxopentanoate. (2R,3S)-3-Isopropylmalate + NAD+ <=> 4-Methyl-2-oxopentanoate + CO2 + NADH + H+ (R10052, EC 1.1.1.85). Catalysed by 3-isopropylmalate dehydrogenase: leuB.
4-Methyl-2-oxopentanoate <=> L-Leucine. L-Leucine + 2-Oxoglutarate <=> 4-Methyl-2-oxopentanoate + L-Glutamate (R01090, EC 2.6.1.42). Catalysed by branched-chain amino acid aminotransferase: ilvE.
4-Methyl-2-oxopentanoate => 3-Methylbutanoyl-CoA. 4-Methyl-2-oxopentanoate + CoA + NAD+ <=> 3-Methylbutanoyl-CoA + CO2 + NADH + H+ (R01651, EC 1.2.1.25). Catalysed by 2-oxoisovalerate dehydrogenase E1 component subunit alpha: PA14_19900, bkdA1; 2-oxoisovalerate dehydrogenase E1 component subunit beta: pdhB, bkdA2; dihydrolipoyl dehydrogenase: lpdV, lpdG, lpd3; 2-oxoisovalerate dehydrogenase E2 component (dihydrolipoyl transacylase): PA14_19920, bkdB.
L-Alanine <=> Pyruvate. L-Alanine + Glyoxylate <=> Pyruvate + Glycine (R00369, EC 2.6.1.-). Catalysed by 2-aminoadipate transaminase: PA14_43130.
2-(2'-Methylthio)ethylmalic acid <=> 3-(2'-Methylthio)ethylmalic acid (R08620, EC 4.2.1.170). Catalysed by 3-isopropylmalate/(R)-2-methylmalate dehydratase large subunit: leuC.
Links 2-Oxo-5-methylthiopentanoic acid and Homomethionine. 2-Oxo-5-methylthiopentanoic acid + L-Amino acid <=> Homomethionine + 2-Oxo acid (R08622, EC 2.6.1.-). Catalysed by branched-chain amino acid aminotransferase: ilvE.
2-(3'-Methylthio)propylmalic acid <=> 3-(3'-Methylthio)propylmalic acid (R08624, EC 4.2.1.170). Catalysed by 3-isopropylmalate/(R)-2-methylmalate dehydratase large subunit: leuC.
Links 2-Oxo-6-methylthiohexanoic acid and Dihomomethionine. 2-Oxo-6-methylthiohexanoic acid + L-Amino acid <=> Dihomomethionine + 2-Oxo acid (R08626, EC 2.6.1.-). Catalysed by branched-chain amino acid aminotransferase: ilvE.
2-(4'-Methylthio)butylmalic acid <=> 3-(4'-Methylthio)butylmalic acid (R08628, EC 4.2.1.170). Catalysed by 3-isopropylmalate/(R)-2-methylmalate dehydratase large subunit: leuC.
2-(5'-Methylthio)pentylmalic acid <=> 3-(5'-Methylthio)pentylmalic acid (R08634, EC 4.2.1.170). Catalysed by 3-isopropylmalate/(R)-2-methylmalate dehydratase large subunit: leuC.
2-(6'-Methylthio)hexylmalic acid <=> 3-(6'-Methylthio)hexylmalic acid (R08641, EC 4.2.1.170). Catalysed by 3-isopropylmalate/(R)-2-methylmalate dehydratase large subunit: leuC.
2-(7'-Methylthio)heptylmalic acid <=> 3-(7'-Methylthio)heptylmalic acid (R08645, EC 4.2.1.170). Catalysed by 3-isopropylmalate/(R)-2-methylmalate dehydratase large subunit: leuC.

[Modules complete in this genome]
Valine/isoleucine biosynthesis, pyruvate => valine / 2-oxobutanoate => isoleucine (M00019)
Ornithine biosynthesis, glutamate => ornithine (M00028)
Citrate cycle, first carbon oxidation, oxaloacetate => 2-oxoglutarate (M00010)
Citrate cycle, second carbon oxidation, 2-oxoglutarate => oxaloacetate (M00011)
Leucine biosynthesis, 2-oxoisovalerate => 2-oxoisocaproate (M00432)
Pyruvate oxidation, pyruvate => acetyl-CoA (M00307)
